Lysine biosynthesis in Brucella melitensis biotype 2 (strain ATCC 23457)
Subsystem of Path2Models BMID000000141914, a genome-scale metabolic model of Brucella melitensis biotype 2 (strain ATCC 23457). It holds 15 reactions and 24 genes.
The model assigns no subsystems; reactions are grouped by the KEGG pathway of their KEGG reaction, so a group may be only a fragment of its pathway. Arrows are two-way because the pipeline did not curate directions.

1. ATP:L-aspartate 4-phosphotransferase (MNXR861_i), EC 2.7.2.4
   ATP + L-aspartate(1-) <=> 4-phosphonato-L-aspartic acid(2-) + ADP  (intracellular)
   Genes: BMEA_A1925 or MetaCyc_GJOX_1875_MONOMER

2. L-Aspartate-4-semialdehyde:NADP+ oxidoreductase (phosphorylating) (MNXR832_i), EC 1.2.1.11
   H(+) + 4-phosphonato-L-aspartic acid(2-) + NADPH <=> L-aspartate 4-semialdehyde + NADP(+) + phosphate  (intracellular)
   Genes: BMEA_B0866 or MetaCyc_GJOX_3027_MONOMER

3. L-Homoserine:NAD+ oxidoreductase (MNXR3044_i), EC 1.1.1.3
   H(+) + NADH(2-) + L-aspartate 4-semialdehyde <=> L-homoserine zwitterion + NAD(+)  (intracellular)
   Genes: BMEA_A1320

4. L-homoserine:NADP+ oxidoreductase (MNXR3045_i), EC 1.1.1.3
   H(+) + L-aspartate 4-semialdehyde + NADPH <=> L-homoserine zwitterion + NADP(+)  (intracellular)
   Genes: BMEA_A1320 or MetaCyc_GJOX_3114_MONOMER or MetaCyc_GJOX_1283_MONOMER

5. 2,3,4,5-Tetrahydrodipicolinate:NADP+ oxidoreductase (MNXR1556_i), EC 1.3.1.26
   H(+) + NADPH + (S)-2,3-dihydrodipicolinate <=> (S)-2,3,4,5-tetrahydrodipicolinate(2-) + NADP(+)  (intracellular)
   Genes: BMEA_B1036

6. 2,3,4,5-Tetrahydrodipicolinate:NAD+ oxidoreductase (MNXR15595_i), EC 1.3.1.26
   H(+) + NADH(2-) + (S)-2,3-dihydrodipicolinate <=> (S)-2,3,4,5-tetrahydrodipicolinate(2-) + NAD(+)  (intracellular)
   Genes: BMEA_B1036

7. Succinyl-CoA:2,3,4,5-tetrahydropyridine-2,6-dicarboxylate N-succinyltransferase (MNXR5036_i), EC 2.3.1.117
   H2O + (S)-2,3,4,5-tetrahydrodipicolinate(2-) + succinyl-CoA(5-) <=> CoA + L-2-succinylamino-6-oxoheptanedioate(3-)  (intracellular)
   Genes: BMEA_B1014

8. N-Succinyl-L-2,6-diaminoheptanedioate:2-oxoglutarate amino-transferase (MNXR32377_i), EC 2.6.1.17
   L-2-succinylamino-6-oxoheptanedioate(3-) + L-glutamate <=> N-(3-carboxylatopropionyl)-LL-2,6-diaminopimelate(2-) + 2-oxoglutarate  (intracellular)
   Genes: BMEA_A0336

9. N-Succinyl-LL-2,6-diaminoheptanedioate amidohydrolase (MNXR4792_i), EC 3.5.1.18
   succinate(2-) + (2S,6S)-2,6-diaminopimelic acid dizwitterion <=> N-(3-carboxylatopropionyl)-LL-2,6-diaminopimelate(2-) + H2O  (intracellular)
   Genes: BMEA_B1016

10. L-aspartate-4-semialdehyde hydro-lyase [adding pyruvate and cyclizing; (2S,4S)-4-hydroxy-2,3,4,5-tetrahydrodipicolinate-forming] (MNXR61396_i), EC 4.3.3.-, 4.3.3.7
   pyruvate + L-aspartate 4-semialdehyde <=> H(+) + H2O + (4S)-4-hydroxy-2,3,4,5-tetrahydro-(2S)-dipicolinate  (intracellular)
   Genes: BMEA_A0683 or BMEA_B0240 or BMEA_B0384 or MetaCyc_GJOX_2418_MONOMER or MetaCyc_GJOX_2560_MONOMER

11. UDP-N-acetylmuramoyl-L-alanyl-D-glutamyl-meso-2,6-diaminoheptanedioate:D-alanyl-D-alanine ligase(ADP-forming) (MNXR5251_i), EC 6.3.2.10, 6.3.2.15
   H(+) + UDP-N-acetylmuramoyl-L-alanyl-D-glutamyl-6-carboxy-L-lysyl-D-alanyl-D-alanine + ADP + phosphate <=> UDP-N-acetylmuramoyl-L-alanyl-D-gamma-glutamyl-meso-2,6-diaminoheptanedioate(4-) + ATP + D-alanyl-D-alanine  (intracellular)
   Genes: BMEA_A1483 or MetaCyc_GJOX_1444_MONOMER

12. UDP-N-acetylmuramoyl-L-alanyl-D-glutamate:(L)-meso-2,6-diaminoheptanedioate gamma-ligase (ADP-forming) (MNXR5186_i), EC 6.3.2.13
   H(+) + UDP-N-acetylmuramoyl-L-alanyl-D-gamma-glutamyl-meso-2,6-diaminoheptanedioate(4-) + ADP + phosphate <=> ATP + meso-2,6-diaminopimelic acid dizwitterion + UDP-N-acetylmuramoyl-L-alanyl-D-glutamate(4-)  (intracellular)
   Genes: BMEA_A1484 or MetaCyc_GJOX_1445_MONOMER

13. LL-2,6-Diaminoheptanedioate 2-epimerase (MNXR1432_i), EC 5.1.1.7
   (2S,6S)-2,6-diaminopimelic acid dizwitterion <=> meso-2,6-diaminopimelic acid dizwitterion  (intracellular)
   Genes: BMEA_A1989 or MetaCyc_GJOX_1936_MONOMER

14. meso-2,6-diaminoheptanedioate carboxy-lyase (L-lysine-forming) (MNXR1430_i), EC 4.1.1.20
   H(+) + meso-2,6-diaminopimelic acid dizwitterion <=> CO(2) + L-lysinium(1+)  (intracellular)
   Genes: BMEA_A2040

15. 2-Hydroxybutane-1,2,4-tricarboxylate hydro-lyase (MNXR3441_i), EC 4.2.1.114, 4.2.1.36, 4.2.1.79
   H2O + but-1-ene-1,2,4-tricarboxylate <=> (2R)-homocitrate  (intracellular)
   Genes: BMEA_A0098

Genes: BMEA_A1925, MetaCyc_GJOX_1875_MONOMER, BMEA_B0866, MetaCyc_GJOX_3027_MONOMER, BMEA_A1320, MetaCyc_GJOX_3114_MONOMER, MetaCyc_GJOX_1283_MONOMER, BMEA_A1483, MetaCyc_GJOX_1444_MONOMER, BMEA_A0683, BMEA_B0240, BMEA_B0384, MetaCyc_GJOX_2418_MONOMER, MetaCyc_GJOX_2560_MONOMER, BMEA_B1036, BMEA_B1014, BMEA_A0336, BMEA_B1016, BMEA_A1989, MetaCyc_GJOX_1936_MONOMER, BMEA_A2040, BMEA_A1484, MetaCyc_GJOX_1445_MONOMER, BMEA_A0098